Squalene and cholesterol synthesis in an organism or community that the file does not name
Subsystem of Skeletal Muscle ['T3(81416)'] (ACabbia/tissueModels-distance), a genome-scale metabolic model of an organism or community that the file does not name. It holds 4 reactions and 4 genes.
The model file names no subsystems; reactions are grouped by the subsystem or pathway that their identifiers have in BiGG, VMH, KEGG or MetaCyc, so a group may be only a fragment of its pathway.

reaction | equation | compartment | EC | gene rule | PMID
DSREDUCr: Desmosterol reductase | desmosterol + H+ + NADPH(4-) -> cholesterol + NADP(3-) | endoplasmic reticulum | - | HGNC:2859 | -
MEVK1c: mevalonate kinase (atp) cytosol | ATP(4-) + (R)-mevalonate -> (R)-5-phosphonatomevalonate(3-) + ADP(3-) + H+ | cytoplasm | - | HGNC:7530 | -
PMEVKc: phosphomevalonate kinase, cytosol | (R)-5-phosphonatomevalonate(3-) + ATP(4-) -> (R)-5-diphosphomevalonic acid + ADP(3-) | cytoplasm | - | HGNC:9141 | -
DPMVDc: diphosphomevalonate decarboxylase, cytosol | (R)-5-diphosphomevalonic acid + ATP(4-) -> ADP(3-) + CO2 + isopentenyl diphosphate(3-) + phosphate | cytoplasm | - | HGNC:7529 | -